Cardiolipin Biosynthesis CL(a-13:0/i-21:0/i-22:0/i-12:0) (SMP0048447, PW049353)

Organism: Homo sapiens
Category: Disease

Reactions and transport:
1. NADH + Dihydroxyacetone phosphate + Hydrogen Ion => NAD + Glycerol 3-phosphate; enzyme: Glycerol-3-phosphate dehydrogenase [NAD(+)], cytoplasmic (GPD1)
2. Anteisotridecanoyl-CoA + Glycerol 3-phosphate => Coenzyme A + LPA(a-13:0/0:0); enzyme: Glycerol-3-phosphate acyltransferase 1, mitochondrial (GPAM)
3. Isoheneicosanoyl-CoA + LPA(a-13:0/0:0) => Coenzyme A + PA(a-13:0/i-21:0); enzyme: 1-acyl-sn-glycerol-3-phosphate acyltransferase epsilon (AGPAT5)
4. Cytidine triphosphate + PA(a-13:0/i-21:0) => CDP-DG(a-13:0/i-21:0) + Pyrophosphate; enzyme: Phosphatidate cytidylyltransferase 2 (CDS2); EC 2.7.7.41
5. CDP-DG(a-13:0/i-21:0) + Glycerol 3-phosphate => Cytidine monophosphate + PGP(a-13:0/i-21:0); enzyme: CDP-diacylglycerol--glycerol-3-phosphate 3-phosphatidyltransferase, mitochondrial (PGS1); EC 2.7.8.5
6. PGP(a-13:0/i-21:0) + Water => PG(a-13:0/i-21:0) + Phosphate; enzyme: Phosphatidylglycerophosphatase and protein-tyrosine phosphatase 1 (PTPMT1)
7. PG(a-13:0/i-21:0) + CDP-DG(i-22:0/i-12:0) => Cytidine monophosphate + CL(a-13:0/i-21:0/i-22:0/i-12:0); enzyme: Cardiolipin synthase (CRLS1)

Linked pathways:
Glycolysis via Dihydroxyacetone phosphate

Proteins:
Phosphatidate cytidylyltransferase 2 (CDS2, O95674); Cardiolipin synthase (CRLS1, Q9UJA2); CDP-diacylglycerol--glycerol-3-phosphate 3-phosphatidyltransferase, mitochondrial (PGS1, Q32NB8); Glycerol-3-phosphate acyltransferase 1, mitochondrial (GPAM, Q9HCL2); Glycerol-3-phosphate dehydrogenase [NAD(+)], cytoplasmic (GPD1, P21695); Phosphatidylglycerophosphatase and protein-tyrosine phosphatase 1 (PTPMT1, Q8WUK0); 1-acyl-sn-glycerol-3-phosphate acyltransferase epsilon (AGPAT5, Q9NUQ2)

Metabolites:
Anteisotridecanoyl-CoA; CDP-DG(a-13:0/i-21:0); CDP-DG(i-22:0/i-12:0); CL(a-13:0/i-21:0/i-22:0/i-12:0); Coenzyme A; Cytidine monophosphate; Cytidine triphosphate; Dihydroxyacetone phosphate; Glycerol 3-phosphate; Hydrogen Ion; Isoheneicosanoyl-CoA; LPA(a-13:0/0:0); NAD; NADH; PA(a-13:0/i-21:0); PG(a-13:0/i-21:0); PGP(a-13:0/i-21:0); Phosphate; Pyrophosphate; Water

Description:
Cardiolipin (CL) is an important component of the inner mitochondrial membrane where it constitutes about 20% of the total lipid composition. It is essential for the optimal function of numerous enzymes that are involved in mitochondrial energy metabolism. (Wikipedia) Cardiolipin biosynthesis occurs mainly in the mitochondria, but there also exists an alternative synthesis route for CDP-diacylglycerol that takes place in the endoplasmic reticulum. This second route may supplement this pathway. All membrane-localized enzymes are coloured dark green in the image. First, dihydroxyacetone phosphate (or glycerone phosphate) from glycolysis is used by the cytosolic enzyme glycerol-3-phosphate dehydrogenase [NAD(+)] to synthesize sn-glycerol 3-phosphate. Second, the mitochondrial outer membrane enzyme glycerol-3-phosphate acyltransferase esterifies an acyl-group to the sn-1 position of sn-glycerol 3-phosphate to form 1-acyl-sn-glycerol 3-phosphate (lysophosphatidic acid or LPA). Third, the enzyme 1-acyl-sn-glycerol-3-phosphate acyltransferase converts LPA into phosphatidic acid (PA or 1,2-diacyl-sn-glycerol 3-phosphate) by esterifying an acyl-group to the sn-2 position of the glycerol backbone. PA is then transferred to the inner mitochondrial membrane to continue cardiolipin synthesis. Fourth, magnesium-dependent phosphatidate cytidylyltransferase catalyzes the conversion of PA into CDP-diacylglycerol. Fifth, CDP-diacylglycerol--glycerol-3-phosphate 3-phosphatidyltransferase synthesizes phosphatidylglycerophosphate (PGP). Sixth, phosphatidylglycerophosphatase and protein-tyrosine phosphatase dephosphorylates PGP to form phosphatidylglycerol (PG). Last, cardiolipin synthase catalyzes the synthesis of cardiolipin by transferring a phosphatidyl group from a second CDP-diacylglycerol to PG. It requires a divalent metal cation cofactor. Newly synthesized cardiolipins undergo remodeling, a process carried out by the enzyme tafazzin. A mutated tafazzin gene disrupts this post-synthetic remodeling and causes Barth syndrome (BTHS), an X-linked human disease (PMID: 16973164). BTHS patients seem to lack acyl specificity and consequently, many potential cardiolipin species can exist (PMID: 16226238).

References:
PMID 16678169, PMID 21173190, PMID 22409430, PMID 18238778, PMID 16460752, PMID 24549054, PMID 7772607, PMID 14702039, PMID 17974005